One subsystem of 2702.103 (emmamglass/bacterialvaginosis_interactions), a genome-scale metabolic model of Gardnerella vaginalis: 12 reactions and 12 genes.
The model file names no subsystems; reactions are grouped by the subsystem or pathway that their identifiers have in BiGG, VMH, KEGG or MetaCyc, so a group may be only a fragment of its pathway.
Gene identifiers with a prefix, such as gvg:HMPREF0421_20795, appear to be sequence matches in KEGG and can belong to other species.

reaction | equation | compartment | EC | gene rule | PMID
L-O-Phosphoserine phosphohydrolase | phosphoserine + H2O => L-Serine + Phosphate | cytosol | 3.1.3.3 | gvg:HMPREF0421_20795 | -
L-Serine Ammonia-Lyase | L-Serine => NH3 + Pyruvate | cytosol | 4.2.1.13, 4.3.1.17, 4.3.1.19 | gvg:HMPREF0421_20456 | -
5,10-Methylenetetrahydrofolate:glycine hydroxymethyltransferase | 5-10-Methylenetetrahydrofolate + H2O + Glycine <=> L-Serine + Tetrahydrofolate | cytosol | 2.1.2.1 | - | -
L-Serine Hydro-Lyase [Adding 1-C-(Indol-3-Yl)Glycerol 3-Phosphate; L-Tryptophan And Glyceraldehyde-3-Phosphate-Forming] | Indoleglycerol phosphate + L-Serine <=> L-Tryptophan + H2O + Glyceraldehyde3-phosphate | cytosol | 4.2.1.20 | - | -
Aspartate Kinase | ATP + L-Aspartate <=> 4-Phospho-L-aspartate + ADP | cytosol | 2.7.2.4 | blo:BL0493 or gvg:HMPREF0421_20042 | -
Aspartate-Semialdehyde Dehydrogenase | NADPH + H+ + 4-Phospho-L-aspartate <=> L-Aspartate4-semialdehyde + NADP + Phosphate | cytosol | 1.2.1.11 | gvg:HMPREF0421_20040 or kci:CKCE_0405 | -
Homoserine Dehydrogenase | NAD + L-Homoserine <=> NADH + H+ + L-Aspartate4-semialdehyde | cytosol | 1.1.1.3 | gvg:HMPREF0421_20315 | -
Homoserine Dehydrogenase | NADP + L-Homoserine <=> NADPH + H+ + L-Aspartate4-semialdehyde | cytosol | 1.1.1.3 | gvg:HMPREF0421_20315 | -
ATP:L-homoserine O-phosphotransferase | L-Homoserine + ATP => O-Phospho-L-homoserine + ADP + H+ | cytosol | 2.7.1.39 | gvg:HMPREF0421_20507 or gvg:HMPREF0421_20316 | -
O-Phospho-L-homoserine phospho-lyase (adding water) | H2O + O-Phospho-L-homoserine => L-Threonine + Phosphate | cytosol | 4.2.3.1, 4.2.99.2 | gvh:HMPREF9231_0704 | -
R09800 | Ectoine + H2O <=> (2S)-2-acetamido-4-aminobutanoate | cytosol | 3.5.4.44 | rsq:Rsph17025_3177 | -
Creatine amidinohydrolase | Creatine + H2O => Urea + Sarcosine | cytosol | 3.5.3.3 | bph:Bphy_6284 | -

Genes: gvg:HMPREF0421_20795, blo:BL0493, gvg:HMPREF0421_20042, gvg:HMPREF0421_20507, gvg:HMPREF0421_20316, gvh:HMPREF9231_0704, gvg:HMPREF0421_20456, rsq:Rsph17025_3177, gvg:HMPREF0421_20040, kci:CKCE_0405, gvg:HMPREF0421_20315, bph:Bphy_6284

Subsystem: Glycine, serine and threonine metabolism